Model Exported from COBRA Toolbox (hongzhonglu/yeast_GEM_multi_omics_analysis): Fructose and mannose metabolism
Organism: Saccharomyces cerevisiae S288C
7 reactions and 7 genes.

reaction | equation | compartment | EC | gene rule | PMID
mannose-1-phosphate guanylyltransferase | D-mannose 1-phosphate + GTP + H+ → diphosphate + GDP-alpha-D-mannose | cytoplasm | - | PSA1 | -
phosphomannomutase | D-mannose 1-phosphate ⇌ D-mannose 6-phosphate | cytoplasm | - | SEC53 | -
mannose-6-phosphate isomerase | D-mannose 6-phosphate ⇌ D-fructose 6-phosphate | cytoplasm | - | PMI40 | -
fructose-1-phosphate kinase | ATP + D-fructose 1-phosphate → ADP + D-fructose 1,6-bisphosphate + H+ | cytoplasm | - | - | -
ATP:D-fructose-6-phosphate 2-phosphotransferase | ATP + beta-D-Fructose 6-phosphate → ADP + beta-D-fructose 2,6-bisphosphate + H+ | cytoplasm | - | YLR345W | -
fructose-2,6-bisphosphate 2-phosphatase | beta-D-fructose 2,6-bisphosphate + H2O → D-fructose 6-phosphate + phosphate | cytoplasm | - | YLR345W or FBP26 | -
D-glyceraldehyde kinase | ATP + D-glyceraldehyde → ADP + glyceraldehyde 3-phosphate + H+ | cytoplasm | - | DAK1 or DAK2 | -

Genes: YLR345W, FBP26, PSA1, PMI40, SEC53, DAK1, DAK2